One subsystem of AGORA2 Shigella sonnei 53G, a genome-scale metabolic model of Shigella sonnei 53G, version 2.01: 7 reactions and 8 genes.

reaction | equation | compartment | EC | gene rule | PMID
N-acetylglutamate synthase | Acetyl-CoA + L-glutamate => N-acetyl-L-glutamate(2-) + CoA + H+ | cytosol | 2.3.1.1 | Shigella_sonnei_53G__.RAST.CDS.3440 | -
Acetylornithine deacetylase, reversible | N(2)-acetyl-L-ornithine + H2O <=> Acetate + Ornithine | cytosol | 3.5.1.14, 3.5.1.16 | Shigella_sonnei_53G__.RAST.CDS.4738 | -
ornithine carbamoyltransferase | Carbamoyl phosphate + Ornithine <=> L-citrulline + H+ + phosphate | cytosol | 2.1.3.3 | Shigella_sonnei_53G__.RAST.CDS.5063 | -
Ornithine Decarboxylase | H+ + Ornithine => CO2 + Putrescine | cytosol | 4.1.1.17 | Shigella_sonnei_53G__.RAST.CDS.669 or Shigella_sonnei_53G__.RAST.CDS.3605 or Shigella_sonnei_53G__.RAST.CDS.3607 | -
Spermidine Synthase | S-Adenosylmethioninamine + Putrescine => 5-Methylthioadenosine + H+ + Spermidine | cytosol | 2.5.1.16 | Shigella_sonnei_53G__.RAST.CDS.129 | -
N-acetyl-g-glutamyl-phosphate reductase | 2-acetamido-5-oxopentanoate + NADP+ + phosphate <=> N-acetyl-L-gamma-glutamyl phosphate(3-) + H+ + NADPH | cytosol | 1.2.1.38 | Shigella_sonnei_53G__.RAST.CDS.4739 | -
L-Glutamate 5-Semialdehyde Dehydratase (Spontaneous) | L-Glutamate 5-semialdehyde => 1-Pyrroline-5-carboxylate + H2O + H+ | cytosol | - | - | -

Subsystem: Urea cycle